Oxidative phosphorylation in Klebsiella oxytoca KCTC 1686
Subsystem of AGORA 1.03 Klebsiella oxytoca KCTC 1686, a genome-scale metabolic model of Klebsiella oxytoca KCTC 1686. It holds 3 reactions and 6 genes.

1. Cytochrome Cbb3 oxidase (Ubiquinol)
   4 proton [cytosol] + 0.5 O2 [cytosol] + Ubiquinol-8 [cytosol] => Water [cytosol] + 4 proton [extracellular space] + Ubiquinone-8 [cytosol]
   Genes: 1006551.4.peg.2555 and 1006551.4.peg.2556 and 1006551.4.peg.2557 and 1006551.4.peg.2558

2. Cytochrome oxidase, proton pump (Menaquinol)
   4 proton [cytosol] + Menaquinol 8 [cytosol] + 0.5 O2 [cytosol] => Water [cytosol] + 4 proton [extracellular space] + Menaquinone 8 [cytosol]
   Genes: 1006551.4.peg.2555 and 1006551.4.peg.2556 and 1006551.4.peg.2557 and 1006551.4.peg.2558

3. Inorganic Diphosphatase, EC 3.6.1.1
   Water + Diphosphate => proton + 2 hydrogenphosphate  (cytosol)
   Genes: g.23273.CDS.4728 or g.23273.CDS.1432

Genes: 1006551.4.peg.2555, 1006551.4.peg.2556, 1006551.4.peg.2557, 1006551.4.peg.2558, g.23273.CDS.4728, g.23273.CDS.1432